A KEGG organism pathway
Organism: Pseudoalteromonas viridis (Prokaryotes > Bacteria > other Gammaproteobacteria > Pseudoalteromonas)
Derived from the reference map by orthology, which does not show that the pathway is active here.

Reaction sequence 1
Step 1: ADP => dADP. dADP + Thioredoxin disulfide + H2O <=> Thioredoxin + ADP (R02017, EC 1.17.4.1). Catalysed by ribonucleoside-diphosphate reductase alpha chain: nrdA (J5X90_15285); ribonucleoside-diphosphate reductase beta chain: nrdB (J5X90_15290).
Step 2: dADP <=> dATP. ATP + dADP <=> ADP + dATP (R01137, EC 2.7.4.6). Catalysed by nucleoside-diphosphate kinase: ndk (J5X90_02230).
Step 3: New starting compound: GDP => dGDP. dGDP + Thioredoxin disulfide + H2O <=> GDP + Thioredoxin (R02019, EC 1.17.4.1). Catalysed by ribonucleoside-diphosphate reductase alpha chain: nrdA; ribonucleoside-diphosphate reductase beta chain: nrdB.
Step 4: dGDP <=> dGTP. ATP + dGDP <=> ADP + dGTP (R01857, EC 2.7.4.6). Catalysed by nucleoside-diphosphate kinase: ndk.
Step 5: New starting compound: CDP => dCDP. dCDP + Thioredoxin disulfide + H2O <=> Thioredoxin + CDP (R02024, EC 1.17.4.1). Catalysed by ribonucleoside-diphosphate reductase alpha chain: nrdA; ribonucleoside-diphosphate reductase beta chain: nrdB.
Step 6: dCDP <=> dCTP. ATP + dCDP <=> ADP + dCTP (R02326, EC 2.7.4.6). Catalysed by nucleoside-diphosphate kinase: ndk.
Step 7: New starting compound: UDP <=> dUDP. dUDP + Thioredoxin disulfide + H2O <=> Thioredoxin + UDP (R02018, EC 1.17.4.1). Catalysed by ribonucleoside-diphosphate reductase alpha chain: nrdA; ribonucleoside-diphosphate reductase beta chain: nrdB.
Step 8: dUDP <=> dUTP. ATP + dUDP <=> ADP + dUTP (R02331, EC 2.7.4.6). Catalysed by nucleoside-diphosphate kinase: ndk.

Reaction sequence 2
Step 1: IMP => Xanthosine 5'-phosphate. IMP + NAD+ + H2O <=> Xanthosine 5'-phosphate + NADH + H+ (R01130, EC 1.1.1.205). Catalysed by IMP dehydrogenase: guaB (J5X90_02630).
Step 2: Xanthosine 5'-phosphate => GMP. ATP + Xanthosine 5'-phosphate + Ammonia <=> AMP + Diphosphate + GMP (R01230, EC 6.3.5.2). Catalysed by GMP synthase (glutamine-hydrolysing): guaA (J5X90_02625). Alternatively: ATP + Xanthosine 5'-phosphate + L-Glutamine + H2O <=> AMP + Diphosphate + GMP + L-Glutamate (R01231, EC 6.3.5.2). Catalysed by GMP synthase (glutamine-hydrolysing): guaA.
Step 3: GMP <=> GDP. ATP + GMP <=> ADP + GDP (R00332, EC 2.7.4.8). Catalysed by guanylate kinase: gmk (J5X90_02900).
Step 4: GDP <=> GTP. ATP + GDP <=> ADP + GTP (R00330, EC 2.7.4.6). Catalysed by nucleoside-diphosphate kinase: ndk.

Reaction sequence 3
Step 1: UMP <=> UDP. ATP + UMP <=> ADP + UDP (R00158, EC 2.7.4.22). Catalysed by uridylate kinase: pyrH (J5X90_12030).
Step 2: UDP <=> UTP. ATP + UDP <=> ADP + UTP (R00156, EC 2.7.4.6). Catalysed by nucleoside-diphosphate kinase: ndk.
Step 3: UTP => CTP. ATP + UTP + Ammonia <=> ADP + Orthophosphate + CTP (R00571, EC 6.3.4.2). Catalysed by CTP synthase: J5X90_10270. Alternatively: ATP + UTP + L-Glutamine + H2O <=> ADP + Orthophosphate + CTP + L-Glutamate (R00573, EC 6.3.4.2). Catalysed by CTP synthase: J5X90_10270.
Step 4: CTP <=> CDP. ATP + CDP <=> ADP + CTP (R00570, EC 2.7.4.6). Catalysed by nucleoside-diphosphate kinase: ndk.

Reaction sequence 4
Step 1: IMP => N6-(1,2-Dicarboxyethyl)-AMP. GTP + IMP + L-Aspartate <=> GDP + Orthophosphate + N6-(1,2-Dicarboxyethyl)-AMP (R01135, EC 6.3.4.4). Catalysed by adenylosuccinate synthase: J5X90_02100.
Step 2: N6-(1,2-Dicarboxyethyl)-AMP => AMP. N6-(1,2-Dicarboxyethyl)-AMP <=> Fumarate + AMP (R01083, EC 4.3.2.2). Catalysed by adenylosuccinate lyase: purB (J5X90_13615).
Step 3: AMP <=> ADP. ATP + AMP <=> 2 ADP (R00127, EC 2.7.4.3). Catalysed by adenylate kinase: adk (J5X90_13785).
Step 4: ADP <=> ATP. ATP + NDP <=> ADP + Nucleoside triphosphate (R00331, EC 2.7.4.6). Catalysed by nucleoside-diphosphate kinase: ndk.

Reaction sequence 5 (genes listed for only part of it)
Step 1: UDP <=> dUDP. Reaction R02018 (nrdA, nrdB), as in step 7 of reaction sequence 1.
Step 2: dUDP <=> dUTP. Reaction R02331 (ndk), as in step 8 of reaction sequence 1.
Step 3: dUTP => dUMP. Reaction R02100. No gene is listed for this step.
Step 4: dUMP => dTMP. dUMP + 5,10-Methylenetetrahydrofolate <=> Dihydrofolate + dTMP (R02101, EC 2.1.1.45). Catalysed by thymidylate synthase: J5X90_10310.
Step 5: dTMP => dTDP. ATP + dTMP <=> ADP + dTDP (R02094, EC 2.7.4.9). Catalysed by dTMP kinase: J5X90_16470.
Step 6: dTDP <=> dTTP. ATP + dTDP <=> ADP + dTTP (R02093, EC 2.7.4.6). Catalysed by nucleoside-diphosphate kinase: ndk.

Reaction sequence 6 (genes listed for only part of it)
Step 1: AMP => IMP. Reaction R00181. No gene is listed for this step.
Step 2: IMP => Inosine. IMP + H2O <=> Inosine + Orthophosphate (R01126, EC 3.1.3.5, 3.1.3.-). Catalysed by 5'/3'-nucleotidase: surE (J5X90_02475); 5'-nucleotidase / UDP-sugar diphosphatase: J5X90_20420; GMP/IMP 5'-nucleotidase: yrfG (J5X90_04595).
Step 3: From the substrate of step 1: AMP => Adenosine. AMP + H2O <=> Adenosine + Orthophosphate (R00183, EC 3.1.3.5). Catalysed by 5'/3'-nucleotidase: surE; 5'-nucleotidase / UDP-sugar diphosphatase: J5X90_20420.
Step 4: Adenosine => Inosine. Adenosine + H2O <=> Inosine + Ammonia (R01560, EC 3.5.4.4). Catalysed by adenosine deaminase: add (J5X90_06105); purine-nucleoside/S-methyl-5'-thioadenosine phosphorylase / adenosine deaminase: pgeF (J5X90_17890).
Step 5: Inosine <=> Hypoxanthine. Inosine + Orthophosphate <=> Hypoxanthine + alpha-D-Ribose 1-phosphate (R01863, EC 2.4.2.1). Catalysed by purine-nucleoside phosphorylase: deoD (J5X90_09540), deoD (J5X90_22465); purine-nucleoside/S-methyl-5'-thioadenosine phosphorylase / adenosine deaminase: pgeF.
Step 6: Hypoxanthine => Xanthine. Reaction R01768 or R01769. No gene is listed for this step.
Step 7: Xanthine => Urate. Reaction R02103 or R02107. No gene is listed for this step.

Reaction sequence 7 (genes listed for only part of it)
Step 1: GMP => Guanosine. GMP + H2O <=> Guanosine + Orthophosphate (R01227, EC 3.1.3.5, 3.1.3.-). Catalysed by 5'/3'-nucleotidase: surE; 5'-nucleotidase / UDP-sugar diphosphatase: J5X90_20420; GMP/IMP 5'-nucleotidase: yrfG.
Step 2: Guanosine <=> Guanine. Guanosine + Orthophosphate <=> Guanine + alpha-D-Ribose 1-phosphate (R02147, EC 2.4.2.1). Catalysed by purine-nucleoside phosphorylase: deoD; purine-nucleoside/S-methyl-5'-thioadenosine phosphorylase / adenosine deaminase: pgeF.
Step 3: Guanine => Xanthine. Reaction R01676. No gene is listed for this step.
Step 4: Xanthine => Urate. Reaction R02103 or R02107. No gene is listed for this step.

Further reactions
* AMP => Adenine. AMP + H2O <=> Adenine + D-Ribose 5-phosphate (R00182, EC 3.2.2.4). Catalysed by pyrimidine/purine-5'-nucleotide nucleosidase: J5X90_20130.
* Adenine <=> AMP. AMP + Diphosphate <=> Adenine + 5-Phospho-alpha-D-ribose 1-diphosphate (R00190, EC 2.4.2.7). Catalysed by adenine phosphoribosyltransferase: apt (J5X90_16675).
* dGTP => Deoxyguanosine. dGTP + H2O <=> Deoxyguanosine + Triphosphate (R01856, EC 3.1.5.1). Catalysed by dGTPase: J5X90_16240.
* dGMP => Deoxyguanosine. dGMP + H2O <=> Deoxyguanosine + Orthophosphate (R01968, EC 3.1.3.5). Catalysed by 5'/3'-nucleotidase: surE; 5'-nucleotidase / UDP-sugar diphosphatase: J5X90_20420.
* Deoxyguanosine <=> Guanine. Deoxyguanosine + Orthophosphate <=> Guanine + 2-Deoxy-D-ribose 1-phosphate (R01969, EC 2.4.2.1). Catalysed by purine-nucleoside phosphorylase: deoD.
* dGMP <=> dGDP. ATP + dGMP <=> ADP + dGDP (R02090, EC 2.7.4.8). Catalysed by guanylate kinase: gmk.
* CMP => Cytosine. CMP + H2O <=> Cytosine + D-Ribose 5-phosphate (R00510, EC 3.2.2.10). Catalysed by pyrimidine/purine-5'-nucleotide nucleosidase: J5X90_20130.
* Cytosine => Uracil. Cytosine + H2O <=> Uracil + Ammonia (R00974, EC 3.5.4.1). Catalysed by cytosine/creatinine deaminase: J5X90_15220.
* Uracil => UMP. UMP + Diphosphate <=> Uracil + 5-Phospho-alpha-D-ribose 1-diphosphate (R00966, EC 2.4.2.9). Catalysed by uracil phosphoribosyltransferase: upp (J5X90_08820).
* UMP => Uridine. UMP + H2O <=> Uridine + Orthophosphate (R00963, EC 3.1.3.5, 3.1.3.-). Catalysed by 5'/3'-nucleotidase: surE; pyrimidine 5'-nucleotidase: yjjG (J5X90_03670); 5'-nucleotidase / UDP-sugar diphosphatase: J5X90_20420.
* Uridine => UMP. ATP + Uridine <=> ADP + UMP (R00964, EC 2.7.1.48). Catalysed by uridine kinase: udk (J5X90_22475).
* UMP => Uracil. UMP + H2O <=> Uracil + D-Ribose 5-phosphate (R12955, EC 3.2.2.10). Catalysed by pyrimidine/purine-5'-nucleotide nucleosidase: J5X90_20130.
* Uridine => UMP. GTP + Uridine <=> GDP + UMP (R00968, EC 2.7.1.48). Catalysed by uridine kinase: udk.
* Uridine <=> Uracil. Uridine + Orthophosphate <=> Uracil + alpha-D-Ribose 1-phosphate (R01876, EC 2.4.2.3). Catalysed by uridine phosphorylase: udp (J5X90_20490).
* CMP => Cytidine. CMP + H2O <=> Cytidine + Orthophosphate (R00511, EC 3.1.3.5, 3.1.3.-). Catalysed by 5'/3'-nucleotidase: surE; pyrimidine 5'-nucleotidase: yjjG; 5'-nucleotidase / UDP-sugar diphosphatase: J5X90_20420.
* Cytidine => CMP. ATP + Cytidine <=> ADP + CMP (R00513, EC 2.7.1.48). Catalysed by uridine kinase: udk.
* CMP <=> CDP. ATP + CMP <=> ADP + CDP (R00512, EC 2.7.4.25). Catalysed by CMP/dCMP kinase: cmk (J5X90_15255).
* Cytidine => CMP. GTP + Cytidine <=> GDP + CMP (R00517, EC 2.7.1.48). Catalysed by uridine kinase: udk.
* Cytidine => Uridine. Cytidine + H2O <=> Uridine + Ammonia (R01878, EC 3.5.4.5). Catalysed by cytidine deaminase: cdd (J5X90_20495).
* dUMP => dUDP. ATP + dUMP <=> ADP + dUDP (R02098, EC 2.7.4.9). Catalysed by dTMP kinase: J5X90_16470.
* dUMP => Deoxyuridine. dUMP + H2O <=> Deoxyuridine + Orthophosphate (R02102, EC 3.1.3.5, 3.1.3.-). Catalysed by 5'/3'-nucleotidase: surE; pyrimidine 5'-nucleotidase: yjjG; 5'-nucleotidase / UDP-sugar diphosphatase: J5X90_20420.
* Deoxyuridine => dUMP. ATP + Deoxyuridine <=> ADP + dUMP (R02099, EC 2.7.1.21). Catalysed by thymidine kinase: J5X90_20645.
* dCMP => Deoxycytidine. dCMP + H2O <=> Deoxycytidine + Orthophosphate (R01664, EC 3.1.3.5, 3.1.3.-). Catalysed by 5'/3'-nucleotidase: surE; pyrimidine 5'-nucleotidase: yjjG; 5'-nucleotidase / UDP-sugar diphosphatase: J5X90_20420.
* dCMP <=> dCDP. ATP + dCMP <=> ADP + dCDP (R01665, EC 2.7.4.25). Catalysed by CMP/dCMP kinase: cmk.
* Deoxycytidine => Deoxyuridine. Deoxycytidine + H2O <=> Deoxyuridine + Ammonia (R02485, EC 3.5.4.5). Catalysed by cytidine deaminase: cdd.
* dCTP => dUTP. dCTP + H2O <=> dUTP + Ammonia (R02325, EC 3.5.4.13). Catalysed by dCTP deaminase: dcd (J5X90_16425).
* dTMP => Thymidine. dTMP + H2O <=> Thymidine + Orthophosphate (R01569, EC 3.1.3.5, 3.1.3.-). Catalysed by 5'/3'-nucleotidase: surE; pyrimidine 5'-nucleotidase: yjjG; 5'-nucleotidase / UDP-sugar diphosphatase: J5X90_20420.
* Thymidine => dTMP. ATP + Thymidine <=> ADP + dTMP (R01567, EC 2.7.1.21). Catalysed by thymidine kinase: J5X90_20645.
* dTMP => Thymine. dTMP + H2O <=> Thymine + 2-Deoxy-D-ribose 1-phosphate (R12956, EC 3.2.2.10). Catalysed by pyrimidine/purine-5'-nucleotide nucleosidase: J5X90_20130.
* dTTP => dTMP. dTTP + H2O <=> dTMP + Diphosphate (R11323, EC 3.6.1.9, 3.6.1.-). Catalysed by nucleoside triphosphate diphosphatase: mazG (J5X90_10265); nucleoside triphosphate pyrophosphatase: maf (J5X90_07590).
* Inosine <=> IMP. ATP + Inosine <=> ADP + IMP (R01131, EC 2.7.1.73). Catalysed by inosine kinase: J5X90_09040.
* Adenosine <=> Adenine. Adenosine + Orthophosphate <=> Adenine + alpha-D-Ribose 1-phosphate (R01561, EC 2.4.2.1). Catalysed by purine-nucleoside phosphorylase: deoD; purine-nucleoside/S-methyl-5'-thioadenosine phosphorylase / adenosine deaminase: pgeF.
* Xanthosine 5'-phosphate => Xanthosine. Xanthosine 5'-phosphate + H2O <=> Xanthosine + Orthophosphate (R02719, EC 3.1.3.5). Catalysed by 5'/3'-nucleotidase: surE; 5'-nucleotidase / UDP-sugar diphosphatase: J5X90_20420.
* Xanthosine <=> Xanthine. Xanthosine + Orthophosphate <=> Xanthine + alpha-D-Ribose 1-phosphate (R02297, EC 2.4.2.1). Catalysed by purine-nucleoside phosphorylase: deoD.
* ATP => AMP. ATP + H2O <=> AMP + Diphosphate (R00087, EC 3.6.1.9). Catalysed by nucleoside triphosphate diphosphatase: mazG.
* GTP => GMP. GTP + H2O <=> GMP + Diphosphate (R00426, EC 3.6.1.9). Catalysed by nucleoside triphosphate diphosphatase: mazG.
* UTP => UMP. UTP + H2O <=> UMP + Diphosphate (R00662, EC 3.6.1.9, 3.6.1.-). Catalysed by nucleoside triphosphate diphosphatase: mazG; nucleoside triphosphate pyrophosphatase: maf; UTP pyrophosphatase: J5X90_17345.
* CTP => CMP. CTP + H2O <=> CMP + Diphosphate (R00515, EC 3.6.1.9, 3.6.1.-). Catalysed by nucleoside triphosphate diphosphatase: mazG; nucleoside triphosphate pyrophosphatase: maf.
* Guanosine <=> GMP. ATP + Guanosine <=> ADP + GMP (R01228, EC 2.7.1.73). Catalysed by inosine kinase: J5X90_09040.
* XTP => Xanthosine 5'-phosphate. XTP + H2O <=> Xanthosine 5'-phosphate + Diphosphate (R02720, EC 3.6.1.66). Catalysed by XTP/dITP diphosphohydrolase: J5X90_08875.
* dIDP <=> dITP. ATP + dIDP <=> ADP + dITP (R03530, EC 2.7.4.6). Catalysed by nucleoside-diphosphate kinase: ndk.
* dITP => 2'-Deoxyinosine 5'-phosphate. dITP + H2O <=> 2'-Deoxyinosine 5'-phosphate + Diphosphate (R03531, EC 3.6.1.66). Catalysed by XTP/dITP diphosphohydrolase: J5X90_08875.
* 2'-Deoxyinosine 5'-phosphate => Deoxyinosine. 2'-Deoxyinosine 5'-phosphate + H2O <=> Deoxyinosine + Orthophosphate (R12958, EC 3.1.3.5). Catalysed by 5'/3'-nucleotidase: surE; 5'-nucleotidase / UDP-sugar diphosphatase: J5X90_20420.
* Deoxyinosine <=> Hypoxanthine. Deoxyinosine + Orthophosphate <=> Hypoxanthine + 2-Deoxy-D-ribose 1-phosphate (R02748, EC 2.4.2.1). Catalysed by purine-nucleoside phosphorylase: deoD.
* XTP => XDP. XTP + H2O <=> XDP + Orthophosphate (R12589, EC 3.6.1.73). Catalysed by inosine/xanthosine triphosphatase: yjjX (J5X90_03665).
* ITP => IDP. ITP + H2O <=> IDP + Orthophosphate (R00719, EC 3.6.1.73). Catalysed by inosine/xanthosine triphosphatase: yjjX.
* IDP <=> ITP. ATP + IDP <=> ADP + ITP (R00722, EC 2.7.4.6). Catalysed by nucleoside-diphosphate kinase: ndk.
* dAMP <=> dADP. ATP + dAMP <=> ADP + dADP (R01547, EC 2.7.4.3). Catalysed by adenylate kinase: adk.
* dAMP => Deoxyadenosine. dAMP + H2O <=> Deoxyadenosine + Orthophosphate (R02088, EC 3.1.3.5). Catalysed by 5'/3'-nucleotidase: surE; 5'-nucleotidase / UDP-sugar diphosphatase: J5X90_20420.
* Deoxyadenosine => Deoxyinosine. Deoxyadenosine + H2O <=> Deoxyinosine + Ammonia (R02556, EC 3.5.4.4). Catalysed by adenosine deaminase: add.
* Deoxyadenosine <=> Adenine. Deoxyadenosine + Orthophosphate <=> Adenine + 2-Deoxy-D-ribose 1-phosphate (R02557, EC 2.4.2.1). Catalysed by purine-nucleoside phosphorylase: deoD.

The pathway described above: Nucleotide metabolism - Pseudoalteromonas viridis
KEGG pathway pvb01232
Class: Pathway map

Modules complete in this genome
* Adenine ribonucleotide biosynthesis, IMP => ADP,ATP (M00049)
* Guanine ribonucleotide biosynthesis, IMP => GDP,GTP (M00050)
* Pyrimidine ribonucleotide biosynthesis, UMP => UDP/UTP,CDP/CTP (M00052)
* Deoxyribonucleotide biosynthesis, ADP/GDP/CDP/UDP => dATP/dGTP/dCTP/dUTP (M00053)
